Lysine degradation in Acidilobus saccharovorans (strain DSM 16705 / VKM B-2471 / 345-15)
Subsystem of Path2Models BMID000000141245, a genome-scale metabolic model of Acidilobus saccharovorans (strain DSM 16705 / VKM B-2471 / 345-15). It holds 6 reactions and 9 genes.
The model assigns no subsystems; reactions are grouped by the KEGG pathway of their KEGG reaction, so a group may be only a fragment of its pathway. Arrows are two-way because the pipeline did not curate directions.

reaction | equation | compartment | EC | gene rule | PMID
Acetyl-CoA:acetyl-CoA C-acetyltransferase | CoA + acetoacetyl-CoA(4-) <-> 2 acetyl-CoA(4-) | intracellular | 2.3.1.16, 2.3.1.9 | ASAC_RS00120 [ASAC_0026] or ASAC_RS01650 [ASAC_0321] or ASAC_RS05240 [ASAC_1036] or ASAC_RS06395 [ASAC_1261] or ASAC_RS06400 [ASAC_1262] | -
L-2-aminoadipate:2-oxoglutarate aminotransferase | 2-oxoglutarate + L-2-aminoadipate <-> 2-oxoadipate(2-) + L-glutamate | intracellular | 2.6.1.39 | ASAC_RS01885 [ASAC_0366] | -
N6-(L-1,3-Dicarboxypropyl)-L-lysine:NAD+ oxidoreductase | H2O + L-saccharopine + NAD(+) <-> H(+) + NADH(2-) + allysine zwitterion + L-glutamate | intracellular | 1.5.1.9 | MetaCyc_GH9G_935_MONOMER | -
(S)-3-Hydroxybutanoyl-CoA:NAD+ oxidoreductase | H(+) + NADH(2-) + acetoacetyl-CoA(4-) <-> (S)-3-hydroxybutanoyl-CoA(4-) + NAD(+) | intracellular | 1.1.1.157, 1.1.1.211, 1.1.1.35 | ASAC_RS05210 [ASAC_1031] | -
(S)-3-Hydroxybutanoyl-CoA hydro-lyase | H2O + crotonoyl-CoA(4-) <-> (S)-3-hydroxybutanoyl-CoA(4-) | intracellular | 4.2.1.-, 4.2.1.116, 4.2.1.17, 4.2.1.55 | ASAC_RS05210 [ASAC_1031] | -
Butanoyl-CoA:(acceptor) 2,3-oxidoreductase | H(+) + NADH(2-) + crotonoyl-CoA(4-) <-> butanoyl-CoA + NAD(+) | intracellular | 1.3.1.44, 1.3.8.1, 1.3.99.2 | ASAC_RS05270 [ASAC_1042] | -

Genes: ASAC_RS00120, ASAC_RS01650, ASAC_RS05240, ASAC_RS06395, ASAC_RS06400, ASAC_RS01885, ASAC_RS05210, ASAC_RS05270, MetaCyc_GH9G_935_MONOMER